3-chlorotoluene degradation II in an organism or community that the file does not name
Subsystem of Pelethenecus_faecipullorum_corn_gapFilled_adapted (ParkinsonLab/Chicken_microbiome), a genome-scale metabolic model of an organism or community that the file does not name. It holds 6 reactions and 1 gene.

reaction | equation | compartment | EC | gene rule | PMID
4-hydroxybenzaldehyde:NAD+ oxidoreductase | H2O + NAD + p-Hydroxybenzaldehyde ⇌ 2 H+ + NADH + 4-Hydroxybenzoate | cytosol | 1.2.1.28 | k141_62_6339_7631 | -
Benzaldehyde:NAD+ oxidoreductase | H2O + NAD + Benzaldehyde ⇌ 2 H+ + NADH + Benzoate | cytosol | 1.2.1.28 | k141_62_6339_7631 | -
p-Methylbenzaldehyde:NADP+ oxidoreductase | H2O + NADP + p-Tolualdehyde ⇌ 2 H+ + NADPH + Toluate | cytosol | 1.2.1.7 | k141_62_6339_7631 | -
rxn03934 | H2O + NADP + o-Tolualdehyde ⇌ 2 H+ + NADPH + o-Toluate | cytosol | 1.2.1.7 | k141_62_6339_7631 | -
rxn03935 | H2O + NADP + m-Tolualdehyde ⇌ 2 H+ + NADPH + m-toluate | cytosol | 1.2.1.7 | k141_62_6339_7631 | -
3-hydroxybenzaldehyde:NAD+ oxidoreductase | H2O + NAD + 3-Hydroxybenzaldehyde ⇌ 2 H+ + NADH + 3-Hydroxybenzoate | cytosol | 1.2.1.28 | k141_62_6339_7631 | -